Model Exported from COBRA Toolbox (hongzhonglu/yeast_GEM_multi_omics_analysis): Transport [m, mm]
Organism: Saccharomyces cerevisiae S288C
4 reactions and 2 genes.

- H+ (s_0799) <-> H+ (s_3094) in the cytoplasm. H+ transport, mitochondrion-mitochondrial membrane, no gene assigned.
- glycerol 3-phosphate (s_0770) <-> glycerol 3-phosphate (s_3218) in the cytoplasm. glycerol 3-phosphate transport, mitochondrion-mitochondrial membrane, no gene assigned.
- phosphate (s_1326) <-> phosphate (s_3228) in the cytoplasm. phosphate transport, mitochondrion-mitochondrial membrane, encoded by PIC2 or MIR1.
- diphosphate (s_0636) <-> diphosphate (s_3095) in the cytoplasm. diphosphate transport, mitochondrion-mitochondrial membrane, no gene assigned.